Histidine metabolism in Actinomyces gerencseriae DSM 6844
Subsystem of EMBL GEMs Actinomyces gerencseriae DSM 6844, a genome-scale metabolic model of Actinomyces gerencseriae DSM 6844. It holds 10 reactions and 10 genes.
The model file names no subsystems; reactions are grouped by the subsystem or pathway that their identifiers have in BiGG, VMH, KEGG or MetaCyc, so a group may be only a fragment of its pathway.

1. Phosphoribosylpyrophosphate synthetase (PRPPS), EC 2.7.6.1
   ATP + Alpha-D-Ribose 5-phosphate ⇌ AMP + H+ + 5-Phospho-alpha-D-ribose 1-diphosphate  (cytosol)
   Genes: WP_026406776.1

2. ATP phosphoribosyltransferase (ATPPRT), EC 2.4.2.17
   ATP + 5-Phospho-alpha-D-ribose 1-diphosphate → Diphosphate + 1-(5-Phosphoribosyl)-ATP  (cytosol)
   Genes: WP_026406990.1

3. Phosphoribosyl-ATP pyrophosphatase (PRATPP), EC 3.6.1.31
   H2O + 1-(5-Phosphoribosyl)-ATP → H+ + Diphosphate + 1-(5-Phosphoribosyl)-AMP  (cytosol)
   Genes: WP_026406991.1

4. Phosphoribosyl-AMP cyclohydrolase (PRAMPC), EC 3.5.4.19
   H2O + 1-(5-Phosphoribosyl)-AMP → 1-(5-Phosphoribosyl)-5-[(5-phosphoribosylamino)methylideneamino]imidazole-4-carboxamide  (cytosol)
   Genes: WP_084436333.1

5. 1-(5-phosphoribosyl)-5-[(5-phosphoribosylamino)methylideneamino)imidazole-4-carboxamide isomerase (PRMICI), EC 5.3.1.16
   1-(5-Phosphoribosyl)-5-[(5-phosphoribosylamino)methylideneamino]imidazole-4-carboxamide ⇌ 5-[(5-phospho-1-deoxyribulos-1-ylamino)methylideneamino]-1-(5-phosphoribosyl)imidazole-4-carboxamide  (cytosol)
   Genes: WP_026406527.1

6. Imidazole-glycerol-3-phosphate synthase (IG3PS), EC 4.1.3.-
   L-Glutamine + 5-[(5-phospho-1-deoxyribulos-1-ylamino)methylideneamino]-1-(5-phosphoribosyl)imidazole-4-carboxamide → 5-Amino-1-(5-Phospho-D-ribosyl)imidazole-4-carboxamide + D-erythro-1-(Imidazol-4-yl)glycerol 3-phosphate + L-Glutamate + H+  (cytosol)
   Genes: WP_026407074.1

7. Imidazoleglycerol-phosphate dehydratase (IGPDH), EC 4.2.1.19
   D-erythro-1-(Imidazol-4-yl)glycerol 3-phosphate → H2O + 3-(Imidazol-4-yl)-2-oxopropyl phosphate  (cytosol)
   Genes: WP_026406524.1

8. Histidinol-phosphate transaminase (HSTPT), EC 2.6.1.9
   L-Glutamate + 3-(Imidazol-4-yl)-2-oxopropyl phosphate → 2-Oxoglutarate + L-Histidinol phosphate  (cytosol)
   Genes: WP_026406523.1 or WP_051269062.1

9. Histidinol-phosphatase (HISTP), EC 3.1.3.15
   H2O + L-Histidinol phosphate → L-Histidinol + Phosphate  (cytosol)

10. Histidinol dehydrogenase (HISTD), EC 1.1.1.23
   H2O + L-Histidinol + 2 NAD+ → 3 H+ + L-Histidine + 2 NADH  (cytosol)
   Genes: WP_026406515.1